AGORA2 Enterococcus faecium VAN 345: Methionine and cysteine metabolism
Organism: Enterococcus faecium VAN 345
12 reactions and 18 genes.

1. S-adenosylhomocysteine nucleosidase reversible (AHCYSNS_r), EC 3.2.2.9
   S-Adenosyl-L-homocysteine + H2O <-> Adenine + S-Ribosyl-L-homocysteine  (cytosol)
   Genes: SM3_RS10770 and SM3_RS10770
   MetaNetX MNXR579

2. S-ribosylhomocysteine cleavage enzyme (RHCCE), EC 4.4.1.21
   S-Ribosyl-L-homocysteine -> 4,5-dihydroxy-2,3-pentanedione + L-homocysteine  (cytosol)
   Genes: SM3_RS10435
   MetaNetX MNXR4623

3. Cystathionine Beta-Synthase (CYSTS), EC 4.2.1.22
   L-homocysteine + L-serine -> L-cystathionine + H2O  (cytosol)
   Genes: 1157471.3.1275_8.peg or 1157471.3.2220_5.peg
   Rhea 10115; KEGG R01290; MetaNetX MNXR97019

4. Cystathionine G-Lyase (CYSTGL), EC 4.4.1.1
   L-cystathionine + H2O -> 2-Oxobutanoate + L-cysteine + Ammonium  (cytosol)
   Genes: SM3_RS10440
   Rhea 14008; KEGG R01001; MetaNetX MNXR97012

5. Cysteine Desulfhydrase (CYSDS), EC 4.4.1.1
   L-cysteine + H2O -> Hydrogen sulfide + Ammonium + Pyruvate  (cytosol)
   Genes: SM3_RS10440 or SM3_RS06825
   MetaNetX MNXR82085

6. cysteine synthase (CYSS), EC 2.5.1.47
   O-Acetyl-L-serine + Hydrogen sulfide -> Acetate + L-cysteine + H+  (cytosol)
   Genes: 1157471.3.1275_8.peg or 1157471.3.2220_5.peg
   MetaNetX MNXR30965

7. cysteine synthase (Thiosulfate) (CYSS3r), EC 2.5.1.47
   O-Acetyl-L-serine + Reduced thioredoxin + thiosulfate(2-) <-> Acetate + L-cysteine + H+ + Sulfite + Oxidized thioredoxin  (cytosol)
   Genes: SM3_RS14930
   MetaNetX MNXR82091

8. L-methionine-S-oxide reductase, reversible (METSOXR1r), EC 1.8.4.13, 1.8.4.14
   L-Methionine Sulfoxide + Reduced thioredoxin <-> H2O + L-methionine + Oxidized thioredoxin  (cytosol)
   Genes: SM3_RS09770 or SM3_RS07060 or SM3_RS15810
   MetaNetX MNXR83306

9. Methionine Adenosyltransferase (METAT), EC 2.5.1.6
   ATP + H2O + L-methionine -> S-Adenosyl-L-methionine + phosphate + Diphosphate  (cytosol)
   Genes: SM3_RS09215
   Rhea 21083; KEGG R00177; MetaNetX MNXR101407

10. 5 methyltetrahydropteroyltriglutamate homocysteine S methyltransferase (MTHPTGHM), EC 2.1.1.14
   5 Methyltetrahydropteroyltri L glutamate + L-homocysteine -> L-methionine + Tetrahydropteroyltri L glutamate  (cytosol)
   Genes: 1157471.3.1492_20.peg or 1157471.3.1940_20.peg
   MetaNetX MNXR7613

11. Serine acetyltransferase (EC 2.3.1.30) (SERATi)
   Acetyl-CoA + L-serine -> O-Acetyl-L-serine + CoA  (cytosol)
   Genes: 1157471.3.1282_3.peg or 1157471.3.622_2.peg or 1157471.3.642_1.peg
   MetaNetX MNXR4808

12. L-Serine Ammonia-Lyase Ec:4.3.1.17 (r0060)
   L-serine -> Ammonium + Pyruvate  (cytosol)
   Genes: SM3_RS05940 and SM3_RS05935
   MetaNetX MNXR84190

Genes: SM3_RS10770, SM3_RS10440, SM3_RS06825, 1157471.3.1275_8.peg, 1157471.3.2220_5.peg, SM3_RS14930, SM3_RS09215, SM3_RS09770, SM3_RS07060, SM3_RS15810, 1157471.3.1492_20.peg, 1157471.3.1940_20.peg, SM3_RS10435, 1157471.3.1282_3.peg, 1157471.3.622_2.peg, 1157471.3.642_1.peg, SM3_RS05940, SM3_RS05935